A KEGG organism pathway
Organism: Microbulbifer sp. GL-2 (Prokaryotes > Bacteria > other Gammaproteobacteria > Microbulbifer)
Genes are placed on KEGG's reference pathway by orthology. The organism may not use every step.

Reaction sequence 1 (genes listed for only part of it):
1) L-Glutamate => 4-Aminobutanoate. L-Glutamate <=> 4-Aminobutanoate + CO2 (R00261, EC 4.1.1.15). Catalysed by glutamate decarboxylase: GL2_32500.
2) 4-Aminobutanoate <=> Succinate semialdehyde. Reaction R01648 or R10178. No gene is listed for this step.
3) Succinate semialdehyde => Succinate. Succinate semialdehyde + NAD+ + H2O <=> Succinate + NADH + H+ (R00713, EC 1.2.1.16). Catalysed by succinate-semialdehyde dehydrogenase / glutarate-semialdehyde dehydrogenase: gabD_1 (GL2_03690), gabD_2 (GL2_17040). Alternatively: Succinate semialdehyde + NADP+ + H2O <=> Succinate + NADPH + H+ (R00714, EC 1.2.1.16, 1.2.1.79). Catalysed by succinate-semialdehyde dehydrogenase / glutarate-semialdehyde dehydrogenase: gabD_1, gabD_2.

Further reactions:
- Acetyl-CoA <=> Acetoacetyl-CoA. 2 Acetyl-CoA <=> CoA + Acetoacetyl-CoA (R00238, EC 2.3.1.9). Catalysed by acetyl-CoA C-acetyltransferase: ivdA (GL2_23890), GL2_36570, GL2_17250.
- (S)-3-Hydroxy-3-methylglutaryl-CoA => Acetoacetate + Acetyl-CoA. (S)-3-Hydroxy-3-methylglutaryl-CoA <=> Acetyl-CoA + Acetoacetate (R01360, EC 4.1.3.4). Catalysed by hydroxymethylglutaryl-CoA lyase: liuE (GL2_10080).
- Acetoacetate => Acetoacetyl-CoA. ATP + Acetoacetate + CoA <=> AMP + Diphosphate + Acetoacetyl-CoA (R01357, EC 6.2.1.16). Catalysed by acetoacetyl-CoA synthetase: GL2_25880.
- Succinate <=> Fumarate. Quinone + Succinate <=> Hydroquinone + Fumarate (R02164, EC 1.3.5.1). Catalysed by succinate dehydrogenase flavoprotein subunit: sdhA (GL2_24350); succinate dehydrogenase iron-sulfur subunit: sdhB (GL2_24360); succinate dehydrogenase cytochrome b subunit: GL2_24330; succinate dehydrogenase membrane anchor subunit: sdhD (GL2_24340).
- Pyruvate => (S)-2-Acetolactate. (S)-2-Acetolactate + CO2 <=> 2 Pyruvate (R00226, EC 2.2.1.6). Catalysed by acetolactate synthase I/II/III large subunit: GL2_27850, GL2_36930, ilvB (GL2_07630); acetolactate synthase I/III small subunit: ilvH (GL2_07620).
- Crotonoyl-CoA => Butanoyl-CoA. Butanoyl-CoA + NAD+ <=> Crotonoyl-CoA + NADH + H+ (R01171, EC 1.3.1.44). Catalysed by enoyl-[acyl-carrier protein] reductase / trans-2-enoyl-CoA reductase (NAD+): fabV (GL2_05990).
- Crotonoyl-CoA <=> (S)-3-Hydroxybutanoyl-CoA. (S)-3-Hydroxybutanoyl-CoA <=> Crotonoyl-CoA + H2O (R03026, EC 4.2.1.17). Catalysed by 3-hydroxyacyl-CoA dehydrogenase / enoyl-CoA hydratase / 3-hydroxybutyryl-CoA epimerase: GL2_17240; 3-hydroxyacyl-CoA dehydrogenase / enoyl-CoA hydratase / 3-hydroxybutyryl-CoA epimerase / enoyl-CoA isomerase: fadB (GL2_29290).
- (S)-3-Hydroxybutanoyl-CoA <=> Acetoacetyl-CoA. (S)-3-Hydroxybutanoyl-CoA + NAD+ <=> Acetoacetyl-CoA + NADH + H+ (R01975, EC 1.1.1.35). Catalysed by 3-hydroxyacyl-CoA dehydrogenase / enoyl-CoA hydratase / 3-hydroxybutyryl-CoA epimerase: GL2_17240; 3-hydroxyacyl-CoA dehydrogenase / enoyl-CoA hydratase / 3-hydroxybutyryl-CoA epimerase / enoyl-CoA isomerase: fadB; 3-hydroxyacyl-CoA dehydrogenase: fadJ (GL2_30580).
- (S)-3-Hydroxybutanoyl-CoA <=> (R)-3-Hydroxybutanoyl-CoA (R03276, EC 5.1.2.3). Catalysed by 3-hydroxyacyl-CoA dehydrogenase / enoyl-CoA hydratase / 3-hydroxybutyryl-CoA epimerase: GL2_17240; 3-hydroxyacyl-CoA dehydrogenase / enoyl-CoA hydratase / 3-hydroxybutyryl-CoA epimerase / enoyl-CoA isomerase: fadB.
- Glutaconyl-1-CoA => Crotonoyl-CoA. Glutaconyl-1-CoA <=> Crotonoyl-CoA + CO2 (R03028, EC 1.3.8.6, 7.2.4.5). Catalysed by carboxybiotin decarboxylase: oadB (GL2_28040).

Compounds on the reference map, across all species:
Pyruvate; Acetyl-CoA; L-Glutamate; 2-Oxoglutarate; Succinate; Succinyl-CoA; Fumarate; Methanol; Butanoyl-CoA; Acetoacetate; Acetone; Succinate semialdehyde; Butanoic acid; Acetoacetyl-CoA; 4-Aminobutanoate; (S)-3-Hydroxy-3-methylglutaryl-CoA; (R)-Malate; Diacetyl; (R)-Acetoin; Crotonoyl-CoA; 4-Hydroxybutanoic acid; (R)-3-Hydroxybutanoate; (S)-3-Hydroxybutanoyl-CoA; Maleic acid; Butanal; (S)-Acetoin; Propan-2-ol; Vinylacetyl-CoA; Glutaconyl-1-CoA; Butanoylphosphate; 2-Hydroxyglutarate; (R,R)-Butane-2,3-diol; (S,S)-Butane-2,3-diol; 2-Hydroxyglutaryl-CoA; (R)-3-Hydroxybutanoyl-CoA; (R)-3-((R)-3-Hydroxybutanoyloxy)butanoate; (S)-2-Acetolactate; 1-Butanol; Poly-beta-hydroxybutyrate; 3-Butynoate; 3-Butyn-1-al; 3-Butyn-1-ol; 4-Hydroxybutyryl-CoA; Methyl acetate; meso-2,3-Butanediol; Propane; Butane

This pathway is Butanoate metabolism - Microbulbifer sp. GL-2.
KEGG pathway micz00650
Class: Metabolism > Carbohydrate metabolism

Related pathways:
- Glycolysis / Gluconeogenesis; Citrate cycle (TCA cycle); Alanine, aspartate and glutamate metabolism; Arginine and proline metabolism; Pyruvate metabolism; Vitamin B6 metabolism
